A KEGG organism pathway
Organism: Escherichia coli O45:K1:H7 S88 (ExPEC) (Prokaryotes > Bacteria > Enterobacteria > Escherichia)
Derived from the reference map by orthology, which does not show that the pathway is active here.

Interactions and regulation (reference wiring, genes placed by orthology)
Key: -> activation, -| inhibition, => induced expression, =| repressed expression, --- binding, -+- dissociation, ..> indirect effect, -/- lost interaction, ... state change.
ompF/ECS88_2017 [ompF] -> beta-Lactam antibiotics
beta-Lactam antibiotics -| mrcA; mrdA; ftsI; the complex of acrB/ECS88_1433 [acrB] + acrA/ECS88_1432 [acrA] + tolC/ECS88_1434 [oprM]
beta-Lactam antibiotics -> ampG; mppA group (mppA, oppA, oppB, oppC, oppD, oppF) (indirect effect)
mppA group -> nagZ (indirect effect)
ampG -> nagZ (indirect effect)
ompC -> beta-Lactam antibiotics
ampC -| beta-Lactam antibiotics

Genes
ompF (ECS88_0957): outer membrane porin 1a (Ia;b;F) [K09476]
ECS88_2017: outer membrane protein F precursor (Porin ompF) [K09476]
ompC (ECS88_2364): outer membrane porin protein C [K09475]
ampG (ECS88_0429): muropeptide transporter [K08218]
nagZ (ECS88_1121): beta N-acetyl-glucosaminidase [K01207; EC 3.2.1.52]
ampC (ECS88_4738): beta-lactamase/D-alanine carboxypeptidase [K01467; EC 3.5.2.6]
mppA (ECS88_1472): murein tripeptide (L-ala-gamma-D-glutamyl-meso-DAP) transporter subunit; periplasmic-binding component of ABC superfamily [K15580]
oppA (ECS88_1311): oligopeptide transporter subunit; periplasmic-binding component of ABC superfamily [K15580]
oppB (ECS88_1312): oligopeptide transporter subunit; membrane component of ABC superfamily [K15581]
oppC (ECS88_1313): oligopeptide transporter subunit; membrane component of ABC superfamily [K15582]
oppD (ECS88_1314): oligopeptide transporter subunit; ATP-binding component of ABC superfamily [K15583]
oppF (ECS88_1315): oligopeptide transporter subunit; ATP-binding component of ABC superfamily [K10823]
ECS88_0270: conserved hypothetical protein [K18148]
ECS88_1432: Putative efflux protein, membrane fusion (MFP) family precursor [K03585]
acrA (ECS88_0460): multidrug efflux system [K03585]
acrB (ECS88_0459): multidrug efflux system protein [K18138]
ECS88_1433: Putative efflux pump (Putative multidrug-efflux transport protein) [K18138]
ECS88_1434: putative outer membrane channel protein of an efflux system [K18139]
tolC (ECS88_3429): transport channel [K12340]
mrcA (ECS88_3782): fused penicillin-binding protein 1a: murein transglycosylase; murein transpeptidase [K05366; EC 2.4.99.28, 3.4.16.4]
mrdA (ECS88_0677): transpeptidase involved in peptidoglycan synthesis (penicillin-binding protein 2) [K05515; EC 3.4.16.4]
ftsI (ECS88_0087): transpeptidase involved in septal peptidoglycan synthesis (penicillin-binding protein 3) [K03587; EC 3.4.16.4]

The pathway described above: beta-Lactam resistance - Escherichia coli O45:K1:H7 S88 (ExPEC)
KEGG pathway ecz01501
Class: Human Diseases > Drug resistance: antimicrobial
